One subsystem of Model Exported from COBRA Toolbox (LucianaMartins26/DielModels), a genome-scale metabolic model of Arabidopsis thaliana: 6 reactions and 10 genes.

1. inositol-3-phosphate synthase isozyme 2 / myo-inositol-1-phosphate synthase 2 / MI-1-P synthase 2 / IPS 2, EC 5.5.1.4
   Inositol 1-phosphate <-> D-Glucose 6-phosphate  (unknownCompartment3)
   Genes: MIPS2 [AT2G22240] or MIPS1 [AT4G39800] or MIPS3 [AT5G10170]

2. phosphoglucomutase, cytoplasmic, putative / glucose phosphomutase, putative, EC 5.4.2.5
   D-Glucose 1-phosphate <-> alpha-D-Glucose 6-phosphate_p  (unknownCompartment6)

3. phosphoglucomutase, cytoplasmic, putative / glucose phosphomutase, putative, EC 5.4.2.5
   D-Glucose 1-phosphate <-> alpha-D-Glucose 6-phosphate_c  (unknownCompartment3)

4. hexokinase, putative, EC 2.7.1.2
   ATP_c + alpha-D-Glucose_c -> ADP_c + alpha-D-Glucose 6-phosphate_c  (unknownCompartment3)
   Genes: HXK3 [AT1G47840] or HXK2 [AT2G19860] or HXK1 [AT4G29130] or HKL3 [AT4G37840]

5. NAD-dependent epimerase/dehydratase family protein, EC 4.2.1.46
   dTDP-glucose <-> 4,6-Dideoxy-4-oxo-dTDP-D-glucose + H2O_c  (unknownCompartment3)
   Genes: UXS5 [AT3G46440] or UXS1 [AT3G53520]

6. inositol-1(or 4)-monophosphatase, putative / inositol monophosphatase, putative / IMPase, putative, EC 3.1.3.25
   H2O_c + Inositol 1-phosphate <-> Orthophosphate_c + myo-Inositol  (unknownCompartment3)
   Genes: VTC4 [AT3G02870]

Subsystem: Streptomycin biosynthesis